Pathway: Biosynthesis of enediyne antibiotics - Cellulomonas sp. PSBB021
KEGG pathway cez01059
Organism: Cellulomonas sp. PSBB021 (Prokaryotes > Bacteria > Actinomycetota > Cellulomonas)
The steps and any description are KEGG's general ones. This genome's genes are matched to them by orthology.
Class: Metabolism > Metabolism of terpenoids and polyketides

Enediyne natural products are potent antitumor antibiotics produced by a variety of Actinomycetes. Enediyne has a unique structure consisting of three building blocks: aromatic, sugar and enediyne core. The enediyne core contains two acetylenic groups conjugated to a double bond in a 9- or 10-membered ring, and it is synthesized by an iterative type I polyketide synthase and other tailoring proteins. The 10-membered enediyne such as calicheamicin also contains an allylic trisulfide group, which acts as a trigger for diradical formation. This diagram shows the biosynthesis of C-1027, maduropeptin, neocarzinostatin, kedarcidin and calicheamicin. Some aromatic moieties are synthesized via iterative type I polyketide synthases, and others are derived from chorismate and aromatic amino acids such as tyrosine and azatyrosine. Finally, the aromatic and sugar building blocks are attached to the enediyne core by acyltransferases, condensation enzymes and glucosyltransferases.

## Genes
* CBP52_16785: epoxide hydrolase [K21159]
